One subsystem of filtered-Reactions.tbl (DriesClose/Validation-PaRMMoSaHN), a genome-scale metabolic model of an organism or community that the file does not name: 6 reactions and 1 gene.

reaction | equation | compartment | EC | gene rule | PMID
Acetate:CoA ligase (AMP-forming) | ATP + CoA + Acetate -> PPi + H+ + AMP + Acetyl-CoA | cytosol | 6.2.1.1 | - | -
ATP:acetate adenylyltransferase | ATP + Acetate -> PPi + Acetyl adenylate | cytosol | 6.2.1.1 | - | -
acetyl adenylate:CoA acetyltransferase | CoA + Acetyl adenylate -> H+ + AMP + Acetyl-CoA | cytosol | 6.2.1.1 | - | -
L-Leucine:2-oxoglutarate aminotransferase | 2-Oxoglutarate + L-Leucine <-> L-Glutamate + 4MOP | cytosol | 2.6.1.42 | EGBHEG_18735 | -
L-Valine:2-oxoglutarate aminotransferase | 2-Oxoglutarate + L-Valine <-> L-Glutamate + 3-Methyl-2-oxobutanoate | cytosol | 2.6.1.42 | EGBHEG_18735 | -
L-Isoleucine:2-oxoglutarate aminotransferase | 2-Oxoglutarate + L-Isoleucine <-> L-Glutamate + 3MOP | cytosol | 2.6.1.42 | EGBHEG_18735 | -

Subsystem: L-isoleucine biosynthesis V